SRR9274800.asm1 (Gibbons-Lab/2021_microbiome_course_data): Fatty acid synthesis
Organism: an organism or community that the file does not name
4 reactions and 1 gene.
The model file names no subsystems; reactions are grouped by the subsystem or pathway that their identifiers have in BiGG, VMH, KEGG or MetaCyc, so a group may be only a fragment of its pathway.

1. Fatty acid biosynthesis (n-C14:1) (FASC141ACP)
   Dodecanoyl-ACP (n-C12:0ACP) + 2 H+ + Malonyl-[acyl-carrier protein] + NADPH => Acyl carrier protein + CO2 + H2O + NADP+ + Cis-tetradec-7-enoyl-[acyl-carrier protein] (n-C14:1)  (cytosol)

2. B-ketoacyl synthetase (octadecanoate) (KAS13), EC 2.3.1.41
   Acetyl-CoA + 23 H+ + 8 Malonyl CoA + 16 NADPH => 8 CO2 + 9 CoA + 7 H2O + 16 NADP+ + Octadecanoate (n-C18:0)  (cytosol)
   Genes: k141_82_40

3. B-ketoacyl synthetase (n-C18:1) (KAS17)
   Acetyl-CoA + 22 H+ + 8 Malonyl CoA + 15 NADPH => 8 CO2 + 9 CoA + 7 H2O + 15 NADP+ + Octadecenoate (n-C18:1)  (cytosol)
   Genes: k141_82_40

4. B-ketoacyl synthetase (n-C16:1) (KAS7)
   Acetyl-CoA + 19 H+ + 7 Malonyl CoA + 13 NADPH => 7 CO2 + 8 CoA + 6 H2O + Hexadecenoate (n-C16:1) + 13 NADP+  (cytosol)
   Genes: k141_82_40